Pathway: Biosynthesis of secondary metabolites - Pseudodesulfovibrio aespoeensis (part 2 of 2)
KEGG pathway das01110
Organism: Pseudodesulfovibrio aespoeensis (Prokaryotes > Bacteria > Thermodesulfobacteriota > Pseudodesulfovibrio)
The steps and any description are KEGG's general ones. This genome's genes are matched to them by orthology.

[Further reactions]
* Acetyl-CoA <=> Malonyl-CoA. ATP + Acetyl-CoA + HCO3- <=> ADP + Orthophosphate + Malonyl-CoA (R00742, EC 6.4.1.2). Catalysed by acetyl-CoA carboxylase, biotin carboxylase subunit: Daes_2081; acetyl-CoA carboxylase carboxyl transferase subunit alpha: Daes_1451, Daes_2080.
* Acetate <=> Acetyl-CoA. ATP + Acetate + CoA <=> AMP + Diphosphate + Acetyl-CoA (R00235, EC 6.2.1.1). Catalysed by acetyl-CoA synthetase: Daes_0202, Daes_0542, Daes_0665.
* Malonyl-CoA <=> Dodecanoyl-[acyl-carrier protein]. Malonyl-CoA + Acetyl-CoA <=> Dodecanoyl-[acyl-carrier protein] (R11671). Catalysed by 3-oxoacyl-[acyl-carrier protein] reductase: Daes_1968, Daes_2796; [acyl-carrier-protein] S-malonyltransferase: Daes_3167.
* L-Aspartate <=> Oxaloacetate. L-Aspartate + 2-Oxoglutarate <=> Oxaloacetate + L-Glutamate (R00355, EC 2.6.1.1). Catalysed by aspartate aminotransferase: Daes_0687.
* Pyruvate <=> Phosphoenolpyruvate. ATP + Pyruvate + H2O <=> AMP + Phosphoenolpyruvate + Orthophosphate (R00199, EC 2.7.9.2). Catalysed by pyruvate, water dikinase: Daes_0119, Daes_0128, Daes_1012, Daes_1192, Daes_1679.
* Pyruvate <=> Phosphoenolpyruvate. ATP + Pyruvate <=> ADP + Phosphoenolpyruvate (R00200, EC 2.7.1.40). Catalysed by pyruvate kinase: Daes_2552, Daes_2770.
* Pyruvate <=> Acetyl-CoA. Pyruvate + CoA + NAD+ <=> Acetyl-CoA + CO2 + NADH + H+ (R00209, EC 1.2.1.104). Catalysed by dihydrolipoyl dehydrogenase: Daes_2165.
* Pyruvate <=> Acetyl-CoA. 2 Reduced ferredoxin + Acetyl-CoA + CO2 + 2 H+ <=> 2 Oxidized ferredoxin + Pyruvate + CoA (R01196, EC 1.2.7.1, 1.2.7.11). Catalysed by 2-oxoglutarate/2-oxoacid ferredoxin oxidoreductase subunit alpha: Daes_1447, Daes_2089, Daes_3336; 2-oxoglutarate/2-oxoacid ferredoxin oxidoreductase subunit beta: Daes_1448, Daes_2088, Daes_3335; pyruvate-ferredoxin/flavodoxin oxidoreductase: Daes_1068, Daes_1384.
* 4-Coumarate <=> 4-Hydroxystyrene. 4-Coumarate <=> 4-Hydroxystyrene + CO2 (R02952, EC 4.1.1.102). Catalysed by flavin prenyltransferase: Daes_1235.
* (S)-4-Hydroxymandelate <=> 4-Hydroxyphenylglyoxylate. (S)-4-Hydroxymandelate + Oxygen <=> 4-Hydroxyphenylglyoxylate + Hydrogen peroxide (R06633, EC 1.1.3.46). Catalysed by 4-hydroxymandelate oxidase: Daes_2493.
* L-Tyrosine <=> 3-(4-Hydroxyphenyl)pyruvate. L-Tyrosine + 2-Oxoglutarate <=> 3-(4-Hydroxyphenyl)pyruvate + L-Glutamate (R00734, EC 2.6.1.1, 2.6.1.9). Catalysed by histidinol-phosphate aminotransferase: Daes_2857, Daes_3018; aspartate aminotransferase: Daes_0687.
* Dimethylallyl diphosphate <=> tRNA containing 6-isopentenyladenosine. Dimethylallyl diphosphate + tRNA adenine <=> Diphosphate + tRNA containing 6-isopentenyladenosine (R01122, EC 2.5.1.75). Catalysed by tRNA dimethylallyltransferase: Daes_1787.
* Dimethylallyl diphosphate <=> 1-Hydroxy-2-methyl-2-butenyl 4-diphosphate. Dimethylallyl diphosphate + 2 Oxidized ferredoxin + H2O <=> 1-Hydroxy-2-methyl-2-butenyl 4-diphosphate + 2 Reduced ferredoxin + 2 H+ (R08210, EC 1.17.7.4). Catalysed by 4-hydroxy-3-methylbut-2-en-1-yl diphosphate reductase: Daes_0920.
* Chorismate <=> 3-[(1-Carboxyvinyl)oxy]benzoate. Chorismate <=> 3-[(1-Carboxyvinyl)oxy]benzoate + H2O (R10666, EC 4.2.1.151). Catalysed by chorismate dehydratase: Daes_2225.
* 3-[(1-Carboxyvinyl)oxy]benzoate <=> 6-Amino-6-deoxyfutalosine. S-Adenosyl-L-methionine + 3-[(1-Carboxyvinyl)oxy]benzoate + H2O <=> 6-Amino-6-deoxyfutalosine + L-Methionine + HCO3- (R10667, EC 2.5.1.120). Catalysed by aminodeoxyfutalosine synthase: Daes_2223.
* Dehypoxanthine futalosine <=> Cyclic dehypoxanthine futalosine. Dehypoxanthine futalosine + S-Adenosyl-L-methionine <=> Cyclic dehypoxanthine futalosine + 5'-Deoxyadenosine + L-Methionine (R08588, EC 1.21.98.1). Catalysed by cyclic dehypoxanthinyl futalosine synthase: Daes_2224.
* Cyclic dehypoxanthine futalosine <=> 1,4-Dihydroxy-6-naphthoate. Cyclic dehypoxanthine futalosine <=> 1,4-Dihydroxy-6-naphthoate + Glycerone (R08589, EC 4.1.99.29). Catalysed by 5,8-dihydroxy-2-naphthoate synthase: Daes_2221.
* Menaquinone <=> Menaquinol. Menaquinone + H+ + NADH <=> Menaquinol + NAD+ (R02964, EC 1.6.5.2). Catalysed by NAD(P)H dehydrogenase (quinone): Daes_1697.
* 6-Amino-6-deoxyfutalosine <=> Futalosine. 6-Amino-6-deoxyfutalosine + H2O <=> Futalosine + Ammonia (R10695, EC 3.5.4.40). Catalysed by aminodeoxyfutalosine deaminase: Daes_3197.
* Futalosine <=> Dehypoxanthine futalosine. Futalosine + H2O <=> Dehypoxanthine futalosine + Hypoxanthine (R08587, EC 3.2.2.26). Catalysed by futalosine hydrolase: Daes_0800.
* Phylloquinol <=> Phylloquinone. Phylloquinone + NADH + H+ <=> Phylloquinol + NAD+ (R03816, EC 1.6.5.2). Catalysed by NAD(P)H dehydrogenase (quinone): Daes_1697.
* (S)-2-Acetolactate <=> (R)-Acetoin. (S)-2-Acetolactate <=> (R)-Acetoin + CO2 (R02948, EC 4.1.1.5). Catalysed by acetolactate decarboxylase: Daes_0352, Daes_3059.
* 2-Oxoglutarate <=> Succinyl-CoA. 2 Reduced ferredoxin + Succinyl-CoA + CO2 + 2 H+ <=> 2 Oxidized ferredoxin + 2-Oxoglutarate + CoA (R01197, EC 1.2.7.11, 1.2.7.3). Catalysed by 2-oxoglutarate/2-oxoacid ferredoxin oxidoreductase subunit alpha: Daes_1447, Daes_2089, Daes_3336; 2-oxoglutarate/2-oxoacid ferredoxin oxidoreductase subunit beta: Daes_1448, Daes_2088, Daes_3335; 2-oxoglutarate ferredoxin oxidoreductase subunit delta: Daes_2090, Daes_3337; 2-oxoglutarate ferredoxin oxidoreductase subunit gamma: Daes_2087, Daes_3334.
* 2-Oxoglutarate <=> Succinyl-CoA. 2-Oxoglutarate + CoA + NAD+ <=> Succinyl-CoA + CO2 + NADH + H+ (R08549, EC 1.2.1.105). Catalysed by dihydrolipoyl dehydrogenase: Daes_2165.
* L-Glutamate <=> 2-Oxoglutarate. 2 L-Glutamate + NADP+ <=> L-Glutamine + 2-Oxoglutarate + NADPH + H+ (R00114, EC 1.4.1.13). Catalysed by glutamate synthase (NADPH) large chain: Daes_1954.
* L-Glutamate <=> L-Glutamyl 5-phosphate. ATP + L-Glutamate <=> ADP + L-Glutamyl 5-phosphate (R00239, EC 2.7.2.11). Catalysed by glutamate 5-kinase: Daes_2878.
* L-Glutamate <=> N-Acetyl-L-glutamate. Acetyl-CoA + L-Glutamate <=> CoA + N-Acetyl-L-glutamate (R00259, EC 2.3.1.1). Catalysed by amino-acid N-acetyltransferase: Daes_3130; glutamate N-acetyltransferase / amino-acid N-acetyltransferase: Daes_0723.
* N-Acetyl-L-glutamate <=> N-Acetyl-L-glutamate 5-phosphate. ATP + N-Acetyl-L-glutamate <=> ADP + N-Acetyl-L-glutamate 5-phosphate (R02649, EC 2.7.2.8). Catalysed by acetylglutamate kinase: Daes_2882.
* 3-Phospho-D-glycerate <=> 3-Phospho-D-glyceroyl phosphate. ATP + 3-Phospho-D-glycerate <=> ADP + 3-Phospho-D-glyceroyl phosphate (R01512, EC 2.7.2.3). Catalysed by phosphoglycerate kinase: Daes_1558, Daes_2553.
* 3-Phospho-D-glycerate <=> 3-Phosphonooxypyruvate. 3-Phospho-D-glycerate + NAD+ <=> 3-Phosphonooxypyruvate + NADH + H+ (R01513, EC 1.1.1.95). Catalysed by D-3-phosphoglycerate dehydrogenase / 2-oxoglutarate reductase: Daes_0102, Daes_2365.
* L-Serine <=> Pyruvate. L-Serine <=> Pyruvate + Ammonia (R00220, EC 4.3.1.17). Catalysed by L-serine dehydratase: Daes_0636, Daes_1903.
* L-Serine <=> O-Phospho-L-serine. O-Phospho-L-serine + H2O <=> L-Serine + Orthophosphate (R00582, EC 3.1.3.3). Catalysed by phosphoserine phosphatase: Daes_0658.
* L-Homocysteine <=> L-Methionine. 5-Methyltetrahydrofolate + L-Homocysteine <=> Tetrahydrofolate + L-Methionine (R00946, EC 2.1.1.13). Catalysed by 5-methyltetrahydrofolate--homocysteine methyltransferase: Daes_3132.
* 2-(2'-Methylthio)ethylmalic acid <=> 3-(2'-Methylthio)ethylmalic acid (R08620, EC 4.2.1.170). Catalysed by 3-isopropylmalate/(R)-2-methylmalate dehydratase large subunit: Daes_1911.
* 2-Oxo-5-methylthiopentanoic acid <=> Homomethionine. 2-Oxo-5-methylthiopentanoic acid + L-Amino acid <=> Homomethionine + 2-Oxo acid (R08622, EC 2.6.1.-). Catalysed by branched-chain amino acid aminotransferase: Daes_1314, Daes_1441.
* L-Homocysteine <=> L-Methionine. 5-Methyltetrahydropteroyltri-L-glutamate + L-Homocysteine <=> Tetrahydropteroyltri-L-glutamate + L-Methionine (R04405, EC 2.1.1.14). Catalysed by 5-methyltetrahydropteroyltriglutamate--homocysteine methyltransferase: Daes_2625.
* D-Glycerate <=> 2-Phospho-D-glycerate. D-Glycerate + ATP <=> 2-Phospho-D-glycerate + ADP (R08572, EC 2.7.1.165). Catalysed by glycerate 2-kinase: Daes_2689.
* 2-Phospho-D-glycerate <=> Phosphoenolpyruvate. 2-Phospho-D-glycerate <=> Phosphoenolpyruvate + H2O (R00658, EC 4.2.1.11). Catalysed by enolase 1/2/3: Daes_0502.
* 2-Phospho-D-glycerate <=> 3-Phospho-D-glycerate (R01518, EC 5.4.2.11, 5.4.2.12). Catalysed by 2,3-bisphosphoglycerate-dependent phosphoglycerate mutase: Daes_1921; 2,3-bisphosphoglycerate-independent phosphoglycerate mutase: Daes_1795; 2,3-bisphosphoglycerate-independent phosphoglycerate mutase: Daes_1438, Daes_2336.
* Ammonia <=> L-Glutamine. L-Glutamine + H2O <=> L-Glutamate + Ammonia (R00256, EC 3.5.1.2, 6.3.5.5). Catalysed by carbamoyl-phosphate synthase large subunit: Daes_1204; carbamoyl-phosphate synthase small subunit: Daes_2279; phosphoribosylformylglycinamidine synthase subunit PurQ / glutaminase: Daes_1468.
* L-Proline <=> (S)-1-Pyrroline-5-carboxylate. L-Proline + NAD+ <=> (S)-1-Pyrroline-5-carboxylate + NADH + H+ (R01248, EC 1.5.1.2). Catalysed by pyrroline-5-carboxylate reductase: Daes_1507.
* L-Proline <=> (S)-1-Pyrroline-5-carboxylate. L-Proline + NADP+ <=> (S)-1-Pyrroline-5-carboxylate + NADPH + H+ (R01251, EC 1.5.1.2). Catalysed by pyrroline-5-carboxylate reductase: Daes_1507.
* L-Proline <=> (S)-1-Pyrroline-5-carboxylate. L-Proline + Quinone <=> (S)-1-Pyrroline-5-carboxylate + Hydroquinone (R01253, EC 1.5.5.2). Catalysed by proline dehydrogenase: Daes_0705; RHH-type transcriptional regulator, proline utilization regulon repressor / proline dehydrogenase / delta 1-pyrroline-5-carboxylate dehydrogenase: Daes_2212.
* Links Glycerol and Glycerone. Glycerol + NAD+ <=> Glycerone + NADH + H+ (R01034, EC 1.1.1.6). Catalysed by glycerol dehydrogenase: Daes_2321.
* CDP-diacylglycerol <=> Phosphatidylserine. CDP-diacylglycerol + L-Serine <=> CMP + Phosphatidylserine (R01800, EC 2.7.8.8). Catalysed by CDP-diacylglycerol---serine O-phosphatidyltransferase: Daes_1913.
* Phosphatidylserine <=> Phosphatidylethanolamine. Phosphatidylserine <=> Phosphatidylethanolamine + CO2 (R02055, EC 4.1.1.65). Catalysed by phosphatidylserine decarboxylase: Daes_1914.
* Phosphatidate <=> CDP-diacylglycerol. CTP + Phosphatidate <=> Diphosphate + CDP-diacylglycerol (R01799, EC 2.7.7.41). Catalysed by phosphatidate cytidylyltransferase: Daes_2185.
* Phosphatidate <=> 1-Acyl-sn-glycerol 3-phosphate. Phosphatidate + CoA <=> 1-Acyl-sn-glycerol 3-phosphate + Acyl-CoA (R02241, EC 2.3.1.51). Catalysed by 1-acyl-sn-glycerol-3-phosphate acyltransferase: Daes_2174.
* ADP <=> ATP. ATP + NDP <=> ADP + Nucleoside triphosphate (R00331, EC 2.7.4.6). Catalysed by nucleoside-diphosphate kinase: Daes_1508.
* L-Glutamate 5-semialdehyde <=> L-Glutamyl 5-phosphate. L-Glutamate 5-semialdehyde + Orthophosphate + NADP+ <=> L-Glutamyl 5-phosphate + NADPH + H+ (R03313, EC 1.2.1.41). Catalysed by glutamate-5-semialdehyde dehydrogenase: Daes_2351.
* N-Acetyl-L-glutamate 5-semialdehyde <=> N-Acetyl-L-glutamate 5-phosphate. N-Acetyl-L-glutamate 5-semialdehyde + Orthophosphate + NADP+ <=> N-Acetyl-L-glutamate 5-phosphate + NADPH + H+ (R03443, EC 1.2.1.38). Catalysed by N-acetyl-gamma-glutamyl-phosphate reductase: Daes_0987.
* sn-Glycerol 3-phosphate <=> Glycerone phosphate. sn-Glycerol 3-phosphate + NAD+ <=> Glycerone phosphate + NADH + H+ (R00842, EC 1.1.1.94). Catalysed by glycerol-3-phosphate dehydrogenase (NAD(P)+): Daes_0751.
* sn-Glycerol 3-phosphate <=> Glycerone phosphate. sn-Glycerol 3-phosphate + NADP+ <=> Glycerone phosphate + NADPH + H+ (R00844, EC 1.1.1.94). Catalysed by glycerol-3-phosphate dehydrogenase (NAD(P)+): Daes_0751.
* sn-Glycerol 3-phosphate <=> 1-Acyl-sn-glycerol 3-phosphate. Acyl phosphate + sn-Glycerol 3-phosphate <=> 1-Acyl-sn-glycerol 3-phosphate + Orthophosphate (R12241, EC 2.3.1.275). Catalysed by acyl phosphate:glycerol-3-phosphate acyltransferase: Daes_1046.
* D-Ribulose 5-phosphate <=> D-Xylulose 5-phosphate (R01529, EC 5.1.3.1). Catalysed by ribulose-phosphate 3-epimerase: Daes_2209, Daes_2550.
* 2-Polyprenyl-6-methoxy-1,4-benzoquinone <=> 2-Polyprenyl-3-methyl-6-methoxy-1,4-benzoquinone. 2-Polyprenyl-6-methoxy-1,4-benzoquinone + S-Adenosyl-L-methionine <=> 2-Polyprenyl-3-methyl-6-methoxy-1,4-benzoquinone + S-Adenosyl-L-homocysteine (R08774). Catalysed by demethylmenaquinone methyltransferase / 2-methoxy-6-polyprenyl-1,4-benzoquinol methylase: Daes_0797.
* D-Fructose 6-phosphate <=> D-Fructose 1,6-bisphosphate. ATP + D-Fructose 6-phosphate <=> ADP + D-Fructose 1,6-bisphosphate (R00756, EC 2.7.1.11). Catalysed by 6-phosphofructokinase 1: Daes_0005, Daes_0383.
* D-Fructose 1,6-bisphosphate <=> Glycerone phosphate + D-Glyceraldehyde 3-phosphate (R01068, EC 4.1.2.13). Catalysed by fructose-bisphosphate aldolase, class II: Daes_2551, Daes_2960; fructose-bisphosphate aldolase, class I: Daes_0207; fructose-bisphosphate aldolase / 2-amino-3,7-dideoxy-D-threo-hept-6-ulosonate synthase: Daes_0956, Daes_2038.
* D-Glyceraldehyde 3-phosphate <=> Glycerone phosphate (R01015, EC 5.3.1.1). Catalysed by triosephosphate isomerase (TIM): Daes_1557.
* D-Glyceraldehyde 3-phosphate <=> 3-Phospho-D-glyceroyl phosphate. D-Glyceraldehyde 3-phosphate + Orthophosphate + NAD+ <=> 3-Phospho-D-glyceroyl phosphate + NADH + H+ (R01061, EC 1.2.1.12). Catalysed by glyceraldehyde 3-phosphate dehydrogenase (phosphorylating): Daes_1746, Daes_2549.
* D-Glyceraldehyde 3-phosphate + D-Fructose 6-phosphate <=> D-Erythrose 4-phosphate + D-Xylulose 5-phosphate. D-Fructose 6-phosphate + D-Glyceraldehyde 3-phosphate <=> D-Erythrose 4-phosphate + D-Xylulose 5-phosphate (R01067, EC 2.2.1.1). Catalysed by transketolase: Daes_0076, Daes_0077, Daes_1972, Daes_1973, Daes_2554, Daes_3138.
* D-Glyceraldehyde 3-phosphate + Sedoheptulose 7-phosphate <=> D-Xylulose 5-phosphate + D-Ribose 5-phosphate. Sedoheptulose 7-phosphate + D-Glyceraldehyde 3-phosphate <=> D-Ribose 5-phosphate + D-Xylulose 5-phosphate (R01641, EC 2.2.1.1). Catalysed by transketolase: Daes_0076, Daes_0077, Daes_1972, Daes_1973, Daes_2554, Daes_3138.
* D-Ribose 5-phosphate <=> 5-Phospho-alpha-D-ribose 1-diphosphate. ATP + D-Ribose 5-phosphate <=> AMP + 5-Phospho-alpha-D-ribose 1-diphosphate (R01049, EC 2.7.6.1). Catalysed by ribose-phosphate pyrophosphokinase: Daes_0880.
* D-Ribose 5-phosphate <=> D-Ribulose 5-phosphate (R01056, EC 5.3.1.6). Catalysed by ribose 5-phosphate isomerase B: Daes_3137.
* D-Glyceraldehyde 3-phosphate + Sedoheptulose 7-phosphate <=> D-Erythrose 4-phosphate + D-Fructose 6-phosphate. Sedoheptulose 7-phosphate + D-Glyceraldehyde 3-phosphate <=> D-Erythrose 4-phosphate + D-Fructose 6-phosphate (R08575, EC 2.2.1.2). Catalysed by transaldolase: Daes_3013.
* D-Fructose 6-phosphate <=> D-Fructose 1,6-bisphosphate. D-Fructose 1,6-bisphosphate + H2O <=> D-Fructose 6-phosphate + Orthophosphate (R00762, EC 3.1.3.11). Catalysed by fructose-1,6-bisphosphatase II: Daes_2546, Daes_3139; fructose-1,6-bisphosphatase I: Daes_1826.
* L-Aspartate 4-semialdehyde + 6-Deoxy-5-ketofructose 1-phosphate <=> 2-Amino-3,7-dideoxy-D-threo-hept-6-ulosonic acid. L-Aspartate 4-semialdehyde + 6-Deoxy-5-ketofructose 1-phosphate <=> 2-Amino-3,7-dideoxy-D-threo-hept-6-ulosonic acid + Hydroxypyruvaldehyde phosphate (R08568, EC 2.2.1.10). Catalysed by fructose-bisphosphate aldolase / 2-amino-3,7-dideoxy-D-threo-hept-6-ulosonate synthase: Daes_0956, Daes_2038.
* 2-Amino-3,7-dideoxy-D-threo-hept-6-ulosonic acid <=> 3-Dehydroquinate. 2-Amino-3,7-dideoxy-D-threo-hept-6-ulosonic acid + H2O + NAD+ <=> 3-Dehydroquinate + Ammonia + NADH + H+ (R08569, EC 1.4.1.24). Catalysed by 3-dehydroquinate synthase II: Daes_0955.
* L-2-Aminoadipate <=> 2-Oxoadipate. L-2-Aminoadipate + 2-Oxoglutarate <=> 2-Oxoadipate + L-Glutamate (R01939, EC 2.6.1.39). Catalysed by 2-aminoadipate transaminase: Daes_2061.
* 2-Oxoadipate <=> Glutaryl-CoA. 2-Oxoadipate + CoA + NAD+ <=> Glutaryl-CoA + CO2 + NADH + H+ (R01933, EC 1.2.1.-). Catalysed by dihydrolipoyl dehydrogenase: Daes_2165.
* Indole <=> L-Tryptophan. L-Serine + Indole <=> L-Tryptophan + H2O (R00674, EC 4.2.1.20). Catalysed by tryptophan synthase alpha chain: Daes_0945; tryptophan synthase beta chain: Daes_0946; tryptophan synthase beta chain: Daes_2676.
* L-Arginine <=> Urea + L-Ornithine. L-Arginine + H2O <=> L-Ornithine + Urea (R00551, EC 3.5.3.1). Catalysed by arginase: Daes_0872.
* L-Arginine <=> Agmatine. L-Arginine <=> Agmatine + CO2 (R00566, EC 4.1.1.19). Catalysed by arginine decarboxylase: Daes_0894; arginine decarboxylase: Daes_2597.
* Agmatine <=> N1-[(S)-3-amino-3-carboxypropyl]agmatine. N1-[(S)-3-amino-3-carboxypropyl]agmatine + NADP+ + H2O <=> Agmatine + L-Aspartate 4-semialdehyde + NADPH + H+ (R13291, EC 1.5.1.55). Catalysed by carboxyaminopropylagmatine dehydrogenase: Daes_0893.
* N1-[(S)-3-amino-3-carboxypropyl]agmatine <=> N1-(3-Aminopropyl)agmatine. N1-[(S)-3-amino-3-carboxypropyl]agmatine <=> N1-(3-Aminopropyl)agmatine + CO2 (R13284, EC 4.1.1.127). Catalysed by carboxyaminopropylagmatine decarboxylase: Daes_0892.
* N1-(3-Aminopropyl)agmatine <=> Spermidine. N1-(3-Aminopropyl)agmatine + H2O <=> Spermidine + Urea (R10347, EC 3.5.3.24). Catalysed by N1-aminopropylagmatine ureohydrolase: Daes_0891.
* Prephenate <=> 3-(4-Hydroxyphenyl)pyruvate. Prephenate + NAD+ <=> 3-(4-Hydroxyphenyl)pyruvate + CO2 + NADH + H+ (R01728, EC 1.3.1.12). Catalysed by prephenate dehydrogenase: Daes_0952.
* Isocitrate <=> Oxalosuccinate. Isocitrate + NADP+ <=> Oxalosuccinate + NADPH + H+ (R01899, EC 1.1.1.42). Catalysed by isocitrate dehydrogenase: Daes_2678.
* Oxalosuccinate <=> 2-Oxoglutarate. Oxalosuccinate <=> 2-Oxoglutarate + CO2 (R00268, EC 1.1.1.42). Catalysed by isocitrate dehydrogenase: Daes_2678.
* (S)-Malate <=> Fumarate. (S)-Malate <=> Fumarate + H2O (R01082, EC 4.2.1.2). Catalysed by fumarate hydratase subunit alpha: Daes_2064; fumarate hydratase subunit beta: Daes_2063; fumarate hydratase, class II: Daes_0058.
* D-Glucose 1-phosphate <=> alpha-D-Glucose 6-phosphate (R00959, EC 5.4.2.2). Catalysed by phosphoglucomutase: Daes_0973; phosphomannomutase / phosphoglucomutase: Daes_0189.
* alpha-D-Glucose 6-phosphate <=> beta-D-Glucose 6-phosphate (R02739, EC 5.3.1.9). Catalysed by glucose-6-phosphate isomerase: Daes_0284.
* D-Glucono-1,5-lactone 6-phosphate <=> 6-Phospho-D-gluconate. D-Glucono-1,5-lactone 6-phosphate + H2O <=> 6-Phospho-D-gluconate (R02035, EC 3.1.1.31). Catalysed by 6-phosphogluconolactonase: Daes_0533.
* alpha-D-Glucose 6-phosphate <=> beta-D-Fructose 6-phosphate (R02740, EC 5.3.1.9). Catalysed by glucose-6-phosphate isomerase: Daes_0284.
* alpha-D-Glucose 6-phosphate <=> D-Fructose 6-phosphate (R13199, EC 5.3.1.9). Catalysed by glucose-6-phosphate isomerase: Daes_0284.
* D-Glucose 1-phosphate <=> D-Glucose 6-phosphate (R08639, EC 5.4.2.2). Catalysed by phosphoglucomutase: Daes_0973; phosphomannomutase / phosphoglucomutase: Daes_0189.
* D-Glucose 6-phosphate <=> D-Glucose. ATP + D-Glucose <=> ADP + D-Glucose 6-phosphate (R00299, EC 2.7.1.2). Catalysed by glucokinase: Daes_1428.
* D-Glucose 6-phosphate <=> D-Fructose 6-phosphate (R00771, EC 5.3.1.9). Catalysed by glucose-6-phosphate isomerase: Daes_0284.
* 1D-myo-Inositol 3-phosphate <=> myo-Inositol. 1D-myo-Inositol 3-phosphate + H2O <=> myo-Inositol + Orthophosphate (R01187, EC 3.1.3.25). Catalysed by myo-inositol-1(or 4)-monophosphatase: Daes_1561.
* Starch <=> D-Glucose 1-phosphate. Starch + Orthophosphate <=> Amylose + D-Glucose 1-phosphate (R02111, EC 2.4.1.1). Catalysed by glycogen phosphorylase/synthase: Daes_2709.
* Starch <=> Maltose + Dextrin. Starch <=> Dextrin + Maltose (R02112, EC 3.2.1.1). Catalysed by alpha-amylase: Daes_2708.
* Maltodextrin <=> Maltose. Maltodextrin + H2O <=> Maltose (R11262, EC 3.2.1.1). Catalysed by alpha-amylase: Daes_2708.
* L-Homoserine <=> O-Succinyl-L-homoserine. Succinyl-CoA + L-Homoserine <=> CoA + O-Succinyl-L-homoserine (R01777, EC 2.3.1.46). Catalysed by homoserine O-acetyltransferase/O-succinyltransferase: Daes_3088.
* Succinate <=> Succinyl-CoA. ATP + Succinate + CoA <=> ADP + Orthophosphate + Succinyl-CoA (R00405, EC 6.2.1.5). Catalysed by succinyl-CoA synthetase alpha subunit: Daes_1686.
* Succinate <=> Fumarate. Quinone + Succinate <=> Hydroquinone + Fumarate (R02164, EC 1.3.5.1). Catalysed by succinate dehydrogenase flavoprotein subunit: Daes_2066; succinate dehydrogenase iron-sulfur subunit: Daes_2065; succinate dehydrogenase subunit C: Daes_2067.
* L-Threonine <=> Glycine. L-Threonine <=> Glycine + Acetaldehyde (R00751, EC 4.1.2.48). Catalysed by threonine aldolase: Daes_2594.
* Aminofructose 6-phosphate <=> Iminoerythrose 4-phosphate. Aminofructose 6-phosphate + D-Ribose 5-phosphate <=> Iminoerythrose 4-phosphate + Sedoheptulose 7-phosphate (R06590, EC 2.2.1.1). Catalysed by transketolase: Daes_0076, Daes_0077, Daes_1972, Daes_1973, Daes_2554, Daes_3138.
* AMP <=> ADP. ATP + AMP <=> 2 ADP (R00127, EC 2.7.4.3). Catalysed by adenylate kinase: Daes_1532.
* IMP <=> 1-(5'-Phosphoribosyl)-5-formamido-4-imidazolecarboxamide. IMP + H2O <=> 1-(5'-Phosphoribosyl)-5-formamido-4-imidazolecarboxamide (R01127, EC 3.5.4.10). Catalysed by phosphoribosylaminoimidazolecarboxamide formyltransferase / IMP cyclohydrolase: Daes_1049.
* IMP <=> Xanthosine 5'-phosphate. IMP + NAD+ + H2O <=> Xanthosine 5'-phosphate + NADH + H+ (R01130, EC 1.1.1.205). Catalysed by IMP dehydrogenase: Daes_2457.
* Xanthosine 5'-phosphate <=> Xanthine. Xanthosine 5'-phosphate + Diphosphate <=> Xanthine + 5-Phospho-alpha-D-ribose 1-diphosphate (R02142, EC 2.4.2.22, 2.4.2.8). Catalysed by hypoxanthine phosphoribosyltransferase: Daes_3129; xanthine phosphoribosyltransferase: Daes_1429.
* Xanthosine 5'-phosphate <=> Xanthosine. Xanthosine 5'-phosphate + H2O <=> Xanthosine + Orthophosphate (R02719, EC 3.1.3.5). Catalysed by 5'/3'-nucleotidase: Daes_1747; 5'-nucleotidase / UDP-sugar diphosphatase: Daes_2586.
* Xanthosine <=> Xanthine. Xanthosine + Orthophosphate <=> Xanthine + alpha-D-Ribose 1-phosphate (R02297, EC 2.4.2.1). Catalysed by purine-nucleoside phosphorylase: Daes_2085; purine/pyrimidine-nucleoside phosphorylase: Daes_2588.
* L-Asparagine <=> L-Aspartate. L-Asparagine + H2O <=> L-Aspartate + Ammonia (R00485, EC 3.5.1.1). Catalysed by L-asparaginase: Daes_0653.
* Sulfate <=> Adenylyl sulfate. ATP + Sulfate <=> Diphosphate + Adenylyl sulfate (R00529, EC 2.7.7.4). Catalysed by sulfate adenylyltransferase: Daes_3035.
* L-Asparagine <=> L-Aspartate. ATP + L-Aspartate + L-Glutamine + H2O <=> AMP + Diphosphate + L-Asparagine + L-Glutamate (R00578, EC 6.3.5.4). Catalysed by asparagine synthase (glutamine-hydrolysing): Daes_0700, Daes_0715, Daes_0716, Daes_3309.
* Ethanol <=> Acetaldehyde. Ethanol + NAD+ <=> Acetaldehyde + NADH + H+ (R00754, EC 1.1.1.1). Catalysed by alcohol dehydrogenase: Daes_1381.
* 5-Phosphoribosylamine <=> 5-Phospho-alpha-D-ribose 1-diphosphate. 5-Phosphoribosylamine + Diphosphate + L-Glutamate <=> L-Glutamine + 5-Phospho-alpha-D-ribose 1-diphosphate + H2O (R01072, EC 2.4.2.14). Catalysed by amidophosphoribosyltransferase: Daes_1205, Daes_1649.
* L-Leucine <=> 4-Methyl-2-oxopentanoate. L-Leucine + 2-Oxoglutarate <=> 4-Methyl-2-oxopentanoate + L-Glutamate (R01090, EC 2.6.1.42). Catalysed by branched-chain amino acid aminotransferase: Daes_1314, Daes_1441.
* beta-D-Glucose <=> beta-D-Glucose 6-phosphate. ATP + beta-D-Glucose <=> ADP + beta-D-Glucose 6-phosphate (R01600, EC 2.7.1.2). Catalysed by glucokinase: Daes_1428.
* Apo-[acyl-carrier protein] <=> Acyl-carrier protein. CoA + Apo-[acyl-carrier protein] <=> Adenosine 3',5'-bisphosphate + Acyl-carrier protein (R01625, EC 2.7.8.7). Catalysed by holo-[acyl-carrier protein] synthase: Daes_1739.
* alpha-D-Glucose <=> alpha-D-Glucose 6-phosphate. ATP + alpha-D-Glucose <=> ADP + alpha-D-Glucose 6-phosphate (R01786, EC 2.7.1.2). Catalysed by glucokinase: Daes_1428.
* N-Acetylornithine <=> N-Acetyl-L-glutamate 5-semialdehyde. N-Acetylornithine + 2-Oxoglutarate <=> N-Acetyl-L-glutamate 5-semialdehyde + L-Glutamate (R02283, EC 2.6.1.11). Catalysed by acetylornithine/N-succinyldiaminopimelate aminotransferase: Daes_1519.
* 5-Phosphoribosylamine <=> 5'-Phosphoribosylglycinamide. ATP + 5-Phosphoribosylamine + Glycine <=> ADP + Orthophosphate + 5'-Phosphoribosylglycinamide (R04144, EC 6.3.4.13). Catalysed by phosphoribosylamine---glycine ligase: Daes_3327.
* 5'-Phosphoribosylglycinamide <=> 5'-Phosphoribosyl-N-formylglycinamide. 10-Formyltetrahydrofolate + 5'-Phosphoribosylglycinamide <=> Tetrahydrofolate + 5'-Phosphoribosyl-N-formylglycinamide (R04325, EC 2.1.2.2). Catalysed by phosphoribosylglycinamide formyltransferase 1: Daes_0747.
* 5'-Phosphoribosyl-N-formylglycinamide <=> 2-(Formamido)-N1-(5'-phosphoribosyl)acetamidine. ATP + 5'-Phosphoribosyl-N-formylglycinamide + L-Glutamine + H2O <=> ADP + Orthophosphate + 2-(Formamido)-N1-(5'-phosphoribosyl)acetamidine + L-Glutamate (R04463, EC 6.3.5.3). Catalysed by phosphoribosylformylglycinamidine synthase subunit PurQ / glutaminase: Daes_1468; phosphoribosylformylglycinamidine synthase subunit PurSL: Daes_0802.
* 2-(Formamido)-N1-(5'-phosphoribosyl)acetamidine <=> Aminoimidazole ribotide. ATP + 2-(Formamido)-N1-(5'-phosphoribosyl)acetamidine <=> ADP + Orthophosphate + Aminoimidazole ribotide (R04208, EC 6.3.3.1). Catalysed by phosphoribosylformylglycinamidine cyclo-ligase: Daes_2763.
* 5-Carboxyamino-1-(5-phospho-D-ribosyl)imidazole <=> 1-(5-Phospho-D-ribosyl)-5-amino-4-imidazolecarboxylate (R07405, EC 5.4.99.18). Catalysed by 5-(carboxyamino)imidazole ribonucleotide mutase: Daes_3326.
* 1-(5-Phospho-D-ribosyl)-5-amino-4-imidazolecarboxylate <=> 1-(5'-Phosphoribosyl)-5-amino-4-(N-succinocarboxamide)-imidazole. ATP + 1-(5-Phospho-D-ribosyl)-5-amino-4-imidazolecarboxylate + L-Aspartate <=> ADP + Orthophosphate + 1-(5'-Phosphoribosyl)-5-amino-4-(N-succinocarboxamide)-imidazole (R04591, EC 6.3.2.6). Catalysed by phosphoribosylaminoimidazole-succinocarboxamide synthase: Daes_1230.
* 1-(5'-Phosphoribosyl)-5-amino-4-(N-succinocarboxamide)-imidazole <=> 1-(5'-Phosphoribosyl)-5-amino-4-imidazolecarboxamide. 1-(5'-Phosphoribosyl)-5-amino-4-(N-succinocarboxamide)-imidazole <=> Fumarate + 1-(5'-Phosphoribosyl)-5-amino-4-imidazolecarboxamide (R04559, EC 4.3.2.2). Catalysed by adenylosuccinate lyase: Daes_2508.
* 1-(5'-Phosphoribosyl)-5-amino-4-imidazolecarboxamide <=> 1-(5'-Phosphoribosyl)-5-formamido-4-imidazolecarboxamide. 10-Formyltetrahydrofolate + 1-(5'-Phosphoribosyl)-5-amino-4-imidazolecarboxamide <=> Tetrahydrofolate + 1-(5'-Phosphoribosyl)-5-formamido-4-imidazolecarboxamide (R04560, EC 2.1.2.3). Catalysed by phosphoribosylaminoimidazolecarboxamide formyltransferase / IMP cyclohydrolase: Daes_1049.
* 2-Octaprenyl-6-methoxy-1,4-benzoquinone <=> 2-Octaprenyl-3-methyl-6-methoxy-1,4-benzoquinone. 2-Octaprenyl-6-methoxy-1,4-benzoquinone + S-Adenosyl-L-methionine <=> 2-Octaprenyl-3-methyl-6-methoxy-1,4-benzoquinone + S-Adenosyl-L-homocysteine (R04990). Catalysed by demethylmenaquinone methyltransferase / 2-methoxy-6-polyprenyl-1,4-benzoquinol methylase: Daes_0797.
* UDP-glucose <=> D-Glucose 1-phosphate. UTP + D-Glucose 1-phosphate <=> Diphosphate + UDP-glucose (R00289, EC 2.7.7.9). Catalysed by UTP--glucose-1-phosphate uridylyltransferase: Daes_1260.
* UDP-glucose <=> Amylose. UDP-glucose + Amylose <=> UDP + Amylose (R00292, EC 2.4.1.11). Catalysed by glycogen synthase: Daes_2707; glycogen phosphorylase/synthase: Daes_2709.
* UDP-glucose <=> alpha,alpha'-Trehalose 6-phosphate. UDP-glucose + alpha-D-Glucose 6-phosphate <=> UDP + alpha,alpha'-Trehalose 6-phosphate (R02737, EC 2.4.1.15). Catalysed by trehalose 6-phosphate synthase: Daes_2948.
* Enzyme N6-(dihydrolipoyl)lysine + NAD+ <=> Enzyme N6-(lipoyl)lysine + NADH + H+ (R07618, EC 1.8.1.4). Catalysed by dihydrolipoyl dehydrogenase: Daes_2165.

[Other genes on the map]
* Daes_2798: fatty acid/phospholipid synthesis protein PlsX [K03621; EC 2.3.1.274]

[Modules complete in this genome]
* Lysine biosynthesis, DAP aminotransferase pathway, aspartate => lysine (M00527)
* Valine/isoleucine biosynthesis, pyruvate => valine / 2-oxobutanoate => isoleucine (M00019)
* Cysteine biosynthesis, serine => cysteine (M00021)
* Tryptophan biosynthesis, chorismate => tryptophan (M00023)
* C10-C20 isoprenoid biosynthesis, bacteria (M00364)
* C5 isoprenoid biosynthesis, non-mevalonate pathway (M00096)
* Leucine biosynthesis, 2-oxoisovalerate => 2-oxoisocaproate (M00432)
* Heme biosynthesis, archaea, siroheme => heme (M00847)
* dTDP-L-Rha biosynthesis, Glc-1P => dTDP-L-Rha (M00793)
